One subsystem of S1SBMLmodel (MolecularBioinformatics/NAD-GSMM), a genome-scale metabolic model of Homo sapiens: 30 reactions and 16 genes.

reaction | equation | compartment | EC | gene rule | PMID
SUCCt2m Dicarboxylate carrier (DIC) - antiport succinate for phosphate | Orthophosphate [unknownCompartment2] + Succinate [unknownCompartment1] <=> Orthophosphate [unknownCompartment1] + Succinate [unknownCompartment2] | several | - | SLC25A10 | -
r0830 Dicarboxylate carrier (DIC) - antiport succinate for sulfite | Sulfite [unknownCompartment2] + Succinate [unknownCompartment1] <=> Sulfite [unknownCompartment1] + Succinate [unknownCompartment2] | several | - | SLC25A10 | -
MALSO3tm Dicarboxylate carrier (DIC) - antiport malate for sulfite | (S)-Malate [unknownCompartment1] + Sulfite [unknownCompartment2] <=> (S)-Malate [unknownCompartment2] + Sulfite [unknownCompartment1] | several | - | SLC25A10 | -
MALtm Dicarboxylate carrier (DIC) - antiport malate for phosphate | (S)-Malate [unknownCompartment1] + Orthophosphate [unknownCompartment2] <=> (S)-Malate [unknownCompartment2] + Orthophosphate [unknownCompartment1] | several | - | SLC25A10 | -
MALTSULtm Dicarboxylate carrier (DIC) - antiport malate for thiosulfate | (S)-Malate [unknownCompartment1] + Thiosulfate [unknownCompartment2] <=> (S)-Malate [unknownCompartment2] + Thiosulfate [unknownCompartment1] | several | - | SLC25A10 | -
MALSO4tm Dicarboxylate carrier (DIC) - antiport malate for sulfate | (S)-Malate [unknownCompartment1] + Sulfate [unknownCompartment2] <=> (S)-Malate [unknownCompartment2] + Sulfate [unknownCompartment1] | several | - | SLC25A10 | -
SUCCt3m MitoCore Dicarboxylate carrier (DIC) - antiport succinate for malate | (S)-Malate [unknownCompartment2] + Succinate [unknownCompartment1] <=> (S)-Malate [unknownCompartment1] + Succinate [unknownCompartment2] | several | - | SLC25A10 | -
CITtamB Citrate Carrier (CIC) - Citrate for Malate | Citrate [unknownCompartment2] + H [unknownCompartment1] + Proton Motive Force [unknownCompartment1] + (S)-Malate [unknownCompartment1] => Citrate [unknownCompartment1] + H [unknownCompartment2] + Proton Motive Force [unknownCompartment2] + (S)-Malate [unknownCompartment2] | several | - | SLC25A1 | -
PIt2mB MitoCore Phosphate carrier (PIC) - Symport phosphate and H+ together | H [unknownCompartment1] + 0.18 Proton Motive Force [unknownCompartment1] + Orthophosphate [unknownCompartment1] <=> H [unknownCompartment2] + 0.18 Proton Motive Force [unknownCompartment2] + Orthophosphate [unknownCompartment2] | several | - | SLC25A3 | -
ATPtmB MitoCore ADP/ATP carrier - antiport ATP for ADP | ADP [unknownCompartment1] + ATP [unknownCompartment2] + 0.82 Proton Motive Force [unknownCompartment1] <=> ADP [unknownCompartment2] + ATP [unknownCompartment1] + 0.82 Proton Motive Force [unknownCompartment2] | several | - | SLC25A4 or SLC25A5 or COBRAProtein367 | -
COAtmB MitoCore CoA carrier (CoAPC) - antiport CoA for AMP | AMP [unknownCompartment2] + CoA [unknownCompartment1] + 1.64 Proton Motive Force [unknownCompartment2] => AMP [unknownCompartment1] + CoA [unknownCompartment2] + 1.64 Proton Motive Force [unknownCompartment1] | several | - | SLC25A42 | - Closed in the default model.
r0913 Citrate Carrier (CIC) - Isocitrate for Malate | H [unknownCompartment1] + Proton Motive Force [unknownCompartment1] + Isocitrate [unknownCompartment2] + (S)-Malate [unknownCompartment1] => H [unknownCompartment2] + Proton Motive Force [unknownCompartment2] + Isocitrate [unknownCompartment1] + (S)-Malate [unknownCompartment2] | several | - | SLC25A1 | -
COAtmC MitoCore CoA carrier (CoAPC) - antiport CoA for ADP | ADP [unknownCompartment2] + CoA [unknownCompartment1] + 0.82 Proton Motive Force [unknownCompartment2] => ADP [unknownCompartment1] + CoA [unknownCompartment2] + 0.82 Proton Motive Force [unknownCompartment1] | several | - | SLC25A42 | - Closed in the default model.
CITtbm Citrate Carrier (CIC) - Citrate for PEP | Citrate [unknownCompartment1] + H [unknownCompartment1] + Proton Motive Force [unknownCompartment1] + Phosphoenolpyruvate [unknownCompartment2] => Citrate [unknownCompartment2] + H [unknownCompartment2] + Proton Motive Force [unknownCompartment2] + Phosphoenolpyruvate [unknownCompartment1] | several | - | SLC25A1 | -
ORNt4mB MitoCore Ornithine carrier (ORC1) - antiport ornithine for citrulline | L-Citrulline [unknownCompartment2] + 0.82 Proton Motive Force [unknownCompartment1] + L-Ornithine [unknownCompartment1] <=> L-Citrulline [unknownCompartment1] + 0.82 Proton Motive Force [unknownCompartment2] + L-Ornithine [unknownCompartment2] | several | - | SLC25A15 | -
r2398B MitoCore Ornithine carrier (ORC1) - antiport lysine for citrulline | L-Citrulline [unknownCompartment2] + 0.82 Proton Motive Force [unknownCompartment1] + L-Lysine [unknownCompartment1] <=> L-Citrulline [unknownCompartment1] + 0.82 Proton Motive Force [unknownCompartment2] + L-Lysine [unknownCompartment2] | several | - | SLC25A15 | -
r2402B MitoCore Ornithine carrier (ORC1) - arginine for citrulline | L-Arginine [unknownCompartment1] + L-Citrulline [unknownCompartment2] + 0.82 Proton Motive Force [unknownCompartment1] <=> L-Arginine [unknownCompartment2] + L-Citrulline [unknownCompartment1] + 0.82 Proton Motive Force [unknownCompartment2] | several | - | SLC25A15 | -
LYStmB MitoCore Basic amino acid carrier (hBAC) - lysine | 0.82 Proton Motive Force [unknownCompartment1] + L-Lysine [unknownCompartment1] <=> 0.82 Proton Motive Force [unknownCompartment2] + L-Lysine [unknownCompartment2] | several | - | SLC25A29 | -
ORNt3mB MitoCore Basic amino acid carrier (hBAC) - ornithine | 0.82 Proton Motive Force [unknownCompartment2] + L-Ornithine [unknownCompartment2] <=> 0.82 Proton Motive Force [unknownCompartment1] + L-Ornithine [unknownCompartment1] | several | - | SLC25A29 | -
r0917 Citrate Carrier (CIC) - Citrate for Isocitrate | Citrate [unknownCompartment1] + H [unknownCompartment1] + Proton Motive Force [unknownCompartment1] + Isocitrate [unknownCompartment2] => Citrate [unknownCompartment2] + H [unknownCompartment2] + Proton Motive Force [unknownCompartment2] + Isocitrate [unknownCompartment1] | several | - | SLC25A1 | -
ARGtmB MitoCore Basic amino acid carrier (hBAC) - arginine | L-Arginine [unknownCompartment1] + 0.82 Proton Motive Force [unknownCompartment1] <=> L-Arginine [unknownCompartment2] + 0.82 Proton Motive Force [unknownCompartment2] | several | - | SLC25A29 | -
ACACt2mB MitoCore Pyruvate Carrier - Acetoacetate transport via proton symport | Acetoacetate [unknownCompartment1] + H [unknownCompartment1] + 0.18 Proton Motive Force [unknownCompartment2] <=> Acetoacetate [unknownCompartment2] + H [unknownCompartment2] + 0.18 Proton Motive Force [unknownCompartment1] | several | - | MPC1 and MPC2 | -
r0917b MitoCore Citrate Carrier (CIC) - Citrate for Isocitrate | Citrate [unknownCompartment2] + H [unknownCompartment1] + Proton Motive Force [unknownCompartment1] + Isocitrate [unknownCompartment1] => Citrate [unknownCompartment1] + H [unknownCompartment2] + Proton Motive Force [unknownCompartment2] + Isocitrate [unknownCompartment2] | several | - | SLC25A1 | -
FE2tm MitoFerrin carrier | Fe2 [unknownCompartment1] + 1.64 Proton Motive Force [unknownCompartment1] <=> Fe2 [unknownCompartment2] + 1.64 Proton Motive Force [unknownCompartment2] | several | - | SLC25A37 or SLC25A28 | -
HtmB MitoCore UCP uncoupling protein - Proton Cyto to Proton Mito | H [unknownCompartment1] + Proton Motive Force [unknownCompartment1] => H [unknownCompartment2] + Proton Motive Force [unknownCompartment2] | several | - | UCP2 or UCP3 | -
GLUt2mB MitoCore Glutamate Carrier (GC2) - Symport L-glutamate with proton together | L-Glutamate [unknownCompartment1] + H [unknownCompartment1] + 0.18 Proton Motive Force [unknownCompartment1] => L-Glutamate [unknownCompartment2] + H [unknownCompartment2] + 0.18 Proton Motive Force [unknownCompartment2] | several | - | SLC25A18 | -
PYRt2m Pyruvate Carrier - pyruvate transport via proton symport | H [unknownCompartment1] + 0.18 Proton Motive Force [unknownCompartment1] + Pyruvate [unknownCompartment1] => H [unknownCompartment2] + 0.18 Proton Motive Force [unknownCompartment2] + Pyruvate [unknownCompartment2] | several | - | MPC1 and MPC2 | -
r0830B MitoCore Dicarboxylate carrier (DIC) - antiport succinate for thiosulfate | Succinate [unknownCompartment1] + Thiosulfate [unknownCompartment2] <=> Succinate [unknownCompartment2] + Thiosulfate [unknownCompartment1] | several | - | SLC25A10 | -
r0829 Dicarboxylate carrier (DIC) - antiport succinate for sulfate | Sulfate [unknownCompartment2] + Succinate [unknownCompartment1] <=> Sulfate [unknownCompartment1] + Succinate [unknownCompartment2] | several | - | SLC25A10 | -
r1427 Basic amino acid carrier (hBAC) - L-histidine | L-Histidine [unknownCompartment1] <=> L-Histidine [unknownCompartment2] | several | - | SLC25A29 | -

Genes: SLC25A1, SLC25A3, SLC25A4, SLC25A5, COBRAProtein367, UCP2, UCP3, SLC25A10, SLC25A42, SLC25A18, SLC25A15, SLC25A29, MPC1, MPC2, SLC25A37, SLC25A28

Subsystem: Mitochondrial transporters - characterised